Virion - Bacteriophage lambda - Escherichia coli UMNK88 (ETEC, porcine)
KEGG pathway eun03258
Organism: Escherichia coli UMNK88 (ETEC, porcine) (Prokaryotes > Bacteria > Enterobacteria > Escherichia)
Projected from a reference pathway through KEGG orthologs, so not all of it need apply to this organism.
Class: Genetic Information Processing > Information processing in viruses

## Genes
* UMNK88_1992: major coat protein [K26961]
* UMNK88_1993: head decoration protein [K26962]
* UMNK88_1994: minor capsid protein [K21511; EC 3.4.21.-]
* UMNK88_1995: lambda phage portal protein [K26963]
* UMNK88_1996: conserved hypothetical protein [K26964]
* UMNK88_1997: phage terminase, large subunit [K21512; EC 3.1.21.4]
* UMNK88_1998: phage terminase, small subunit [K22014]
* UMNK88_1991: DNA packaging protein [K26965]
* UMNK88_1990: tail attachment protein [K26966]
* UMNK88_1989: minor tail protein Z [K26967]
* UMNK88_1988: phage minor tail protein U [K26968]
* UMNK88_1987: major tail protein V [K26969]
* UMNK88_1986: phage minor tail protein G [K26970]
* UMNK88_1985: phage tail assembly protein T [K26971]
* UMNK88_1984: phage minor tail protein H [K26972]
* UMNK88_1983: phage minor tail protein M [K26973]
* UMNK88_1982: phage minor tail protein L [K26974]
* UMNK88_1444: phage minor tail protein [K26974]
* UMNK88_1445: phage tail assembly protein K [K26975]
* UMNK88_1981: tail assembly protein K [K26975]
* UMNK88_1980: tail assembly protein I [K26976]
* UMNK88_1447: phage host specificity protein J [K26977]
* UMNK88_1453: tail fiber assembly protein [K26980]
* UMNK88_1973: conserved hypothetical protein [K26980]
* UMNK88_2452: phage tail fiber assembly protein [K26980]
